Histidine Metabolism in an organism or community that the file does not name
Subsystem of 159 (SBRG/bigg_models), a genome-scale metabolic model of an organism or community that the file does not name. It holds 10 reactions and 9 genes.

1. Phosphoribosylpyrophosphate synthetase (PRPPS), EC 2.7.6.1
   ATP + alpha-D-Ribose 5-phosphate ⇌ AMP + H+ + 5-Phospho-alpha-D-ribose 1-diphosphate  (cytosol)
   Genes: SbBS512_E1371

2. ATP phosphoribosyltransferase (ATPPRT), EC 2.4.2.17
   5-Phospho-alpha-D-ribose 1-diphosphate + ATP → 1-(5-Phosphoribosyl)-ATP + Diphosphate  (cytosol)
   Genes: SbBS512_E1213

3. Phosphoribosyl-ATP pyrophosphatase (PRATPP), EC 3.6.1.31
   1-(5-Phosphoribosyl)-ATP + H2O → Diphosphate + H+ + 1-(5-Phosphoribosyl)-AMP  (cytosol)
   Genes: SbBS512_E1206

4. Phosphoribosyl-AMP cyclohydrolase (PRAMPC), EC 3.5.4.19
   1-(5-Phosphoribosyl)-AMP + H2O → 1-(5-Phosphoribosyl)-5-[(5-phosphoribosylamino)methylideneamino]imidazole-4-carboxamide  (cytosol)
   Genes: SbBS512_E1206

5. 1-(5-phosphoribosyl)-5-[(5-phosphoribosylamino)methylideneamino)imidazole-4-carboxamide isomerase (PRMICI), EC 5.3.1.16
   1-(5-Phosphoribosyl)-5-[(5-phosphoribosylamino)methylideneamino]imidazole-4-carboxamide ⇌ 5-[(5-phospho-1-deoxyribulos-1-ylamino)methylideneamino]-1-(5-phosphoribosyl)imidazole-4-carboxamide  (cytosol)
   Genes: SbBS512_E1208

6. Imidazole-glycerol-3-phosphate synthase (IG3PS), EC 2.4.2.-, 4.1.3.-, 4.3.2.
   L-Glutamine + 5-[(5-phospho-1-deoxyribulos-1-ylamino)methylideneamino]-1-(5-phosphoribosyl)imidazole-4-carboxamide → L-Glutamate + D-erythro-1-(Imidazol-4-yl)glycerol 3-phosphate + H+ + 5-Amino-1-(5-Phospho-D-ribosyl)imidazole-4-carboxamide  (cytosol)
   Genes: SbBS512_E1209 and SbBS512_E1207

7. Imidazoleglycerol-phosphate dehydratase (IGPDH), EC 4.2.1.19
   D-erythro-1-(Imidazol-4-yl)glycerol 3-phosphate → 3-(Imidazol-4-yl)-2-oxopropyl phosphate + H2O  (cytosol)
   Genes: SbBS512_E1210

8. Histidinol-phosphate transaminase (HSTPT), EC 2.6.1.9
   3-(Imidazol-4-yl)-2-oxopropyl phosphate + L-Glutamate → 2-Oxoglutarate + L-Histidinol phosphate  (cytosol)
   Genes: SbBS512_E1211

9. Histidinol-phosphatase (HISTP), EC 3.1.3.15
   L-Histidinol phosphate + H2O → L-Histidinol + Phosphate  (cytosol)
   Genes: SbBS512_E1210

10. Histidinol dehydrogenase (HISTD), EC 1.1.1.23
   H2O + L-Histidinol + 2 NAD+ → L-Histidine + 3 H+ + 2 NADH  (cytosol)
   Genes: SbBS512_E1212